Cholesterol metabolism in Corynebacterium matruchotii ATCC 14266
Subsystem of AGORA2 Corynebacterium matruchotii ATCC 14266, a genome-scale metabolic model of Corynebacterium matruchotii ATCC 14266, version 2.01. It holds 3 reactions and 2 genes.

reaction | equation | compartment | EC | gene rule | PMID
Dimethylallyltranstransferase | Dimethylallyl diphosphate + Isopentenyl diphosphate -> Geranyl diphosphate + Diphosphate | cytosol | 2.5.1.1 | unknown genes and HMPREF0299_RS07620 | -
Geranyltranstransferase | Geranyl diphosphate + Isopentenyl diphosphate -> Farnesyl diphosphate + Diphosphate | cytosol | 2.5.1.10 | HMPREF0299_RS01050 or (unknown gene and HMPREF0299_RS07620 and unknown genes | -
Farnesyltranstransferase | Farnesyl diphosphate + Isopentenyl diphosphate -> 2-trans,6-trans,10-trans-geranylgeranyl diphosphate(3-) + Diphosphate | cytosol | 2.5.1.29 | HMPREF0299_RS01050 or HMPREF0299_RS07620 | -